Purine and Pyrimidine Biosynthesis in Pantoea dispersa
Subsystem of Pantoea.dispersa_4_model (LanCong07/maize), a genome-scale metabolic model of Pantoea dispersa. It holds 4 reactions and 1 gene.
The model file names no subsystems; reactions are grouped by the subsystem or pathway that their identifiers have in BiGG, VMH, KEGG or MetaCyc, so a group may be only a fragment of its pathway.

1. Glutamine phosphoribosyldiphosphate amidotransferase, EC 2.4.2.14
   L-Glutamine + H2O + 5-Phospho-alpha-D-ribose 1-diphosphate → L-Glutamate + Diphosphate + 5-Phospho-beta-D-ribosylamine  (cytosol)
   Rhea 14905, 14906; KEGG R01072; MetaNetX MNXR100287

2. Phosphoribosylglycinamide synthase, EC 6.3.4.13
   ATP + Glycine + 5-Phospho-beta-D-ribosylamine ⇌ ADP + N1-(5-Phospho-D-ribosyl)glycinamide + H+ + Phosphate  (cytosol)
   KEGG R04144; MetaNetX MNXR103139

3. GAR transformylase-T, EC 2.1.2.-
   ATP + Formate + N1-(5-Phospho-D-ribosyl)glycinamide → ADP + N2-Formyl-N1-(5-phospho-D-ribosyl)glycinamide + H+ + Phosphate  (cytosol)
   Rhea 24829, 24830; KEGG R06974; MetaNetX MNXR100042

4. Phosphoribosylformylglycinamidine synthase, EC 6.3.5.3
   ATP + N2-Formyl-N1-(5-phospho-D-ribosyl)glycinamide + L-Glutamine + H2O → ADP + 2-(Formamido)-N1-(5-phospho-D-ribosyl)acetamidine + L-Glutamate + 2 H+ + Phosphate  (cytosol)
   Genes: bin1_fa_10
   Rhea 17129, 17130; MetaNetX MNXR138721